abscisic acid degradation by glucosylation in an organism or community that the file does not name
Subsystem of Generated from BioCyc Pathway/Genome Database (bernardnguyen/RetSynth), a genome-scale metabolic model of an organism or community that the file does not name. It holds 4 reactions and 9 genes.

1. RXN-11469-CPD-7727/WATER//CPD-693/ALPHA-GLUCOSE/PROTON.45., EC 3.2.1.175
   beta-D-glucopyranosyl abscisate + H2O -> 2-cis-abscisate + alpha-D-glucopyranose + H+  (CCO-CYTOSOL)
   Genes: (G-43924) or (AT1G52400)

2. rxn07406, EC 2.4.1.263
   UDP-alpha-D-glucose + 2-cis-abscisate -> beta-D-glucopyranosyl abscisate + UDP  (CCO-CYTOSOL)
   Genes: (AT1G05530) or (AT1G05560) or (AT4G34138) or (AT2G23250) or (AT2G23260) or (AT3G21780) or (G-9497)

3. RXN-11469-CPD-7727/WATER//CPD-693/GLC/PROTON.35., EC 3.2.1.175
   beta-D-glucopyranosyl abscisate + H2O -> 2-cis-abscisate + beta-D-glucopyranose + H+  (CCO-CYTOSOL)
   Genes: (G-43924) or (AT1G52400)

4. beta-D-glucopyranosyl abscisate glucohydrolase, EC 3.2.1.175
   beta-D-glucopyranosyl abscisate + H2O -> 2-cis-abscisate + D-glucopyranose + H+  (CCO-CYTOSOL)
   Genes: (G-43924) or (AT1G52400)

Genes: G-43924, AT1G52400, AT1G05530, AT1G05560, AT4G34138, AT2G23250, AT2G23260, AT3G21780, G-9497